One subsystem of updated_calvin_cycle (AzizBenA/iABA974_SoF1_GEM), a genome-scale metabolic model of an organism or community that the file does not name: 4 reactions and 2 genes.
The model file names no subsystems; reactions are grouped by the subsystem or pathway that their identifiers have in BiGG, VMH, KEGG or MetaCyc, so a group may be only a fragment of its pathway.

reaction | equation | compartment | EC | gene rule | PMID
3R-3-Hydroxybutanoyl-acyl-carrier-protein hydro-lyase | R-3-Hydroxybutanoyl-acyl-carrier protein ⇌ But-2-enoyl-[acyl-carrier protein] + H2O | cytosol | - | - | -
3R-3-Hydroxybutanoyl-acyl-carrier protein NADP oxidoreductase | NADP+ + R-3-Hydroxybutanoyl-acyl-carrier protein ⇌ Acetoacetyl-ACP + H+ + NADPH | cytosol | - | AAFOLC_20235 | -
Transport by Glut-5 Transporter into Extracellular Space | D-Glucarate [extracellular space] ⇌ D-Glucarate [cytosol] | several | - | - | -
Glycerol kinase (reversible) | ATP + Glycerol → ADP + Glycerol 3-phosphate + H+ | cytosol | - | AAFOLC_08115 | -

Subsystem: Lipid Metabolism